Glycerolipid metabolism in Thermocrinis albus (strain DSM 14484 / JCM 11386 / HI 11/12)
Subsystem of Path2Models BMID000000140281, a genome-scale metabolic model of Thermocrinis albus (strain DSM 14484 / JCM 11386 / HI 11/12). It holds 2 reactions and 5 genes.
The model assigns no subsystems; reactions are grouped by the KEGG pathway of their KEGG reaction, so a group may be only a fragment of its pathway. Arrows are two-way because the pipeline did not curate directions.

1. acyl-CoA:1-acyl-sn-glycerol-3-phosphate 2-O-acyltransferase (MNXR7806_i), EC 2.3.1.51
   a 1,2-diacylglycerol-3-phosphate + CoA <=> 1-acyl-sn-glycerol 3-phosphate + acyl-CoA  (intracellular)
   Genes: Thal_0967 or MetaCyc_GHKY_1002_MONOMER
   KEGG R02241

2. acyl-CoA:sn-glycerol-3-phosphate 1-O-acyltransferase (MNXR6027_i), EC 2.3.1.15
   CoA + 1-acyl-sn-glycerol 3-phosphate <=> acyl-CoA + sn-glycerol 3-phosphate(2-)  (intracellular)
   Genes: Thal_0194 or Thal_0900 or MetaCyc_GHKY_199_MONOMER
   KEGG R00851